Pathway: Ribosome - Chryseobacterium sp. C-71
KEGG pathway ctur03010
Organism: Chryseobacterium sp. C-71 (Prokaryotes > Bacteria > Bacteroidota > Chryseobacterium)
Projected from a reference pathway through KEGG orthologs, so not all of it need apply to this organism.
Class: Genetic Information Processing > Translation

Genes:
rpsA (LNP04_18925): 30S ribosomal protein S1 [K02945]
rpsB (LNP04_09110): 30S ribosomal protein S2 [K02967]
rpsC (LNP04_13425): 30S ribosomal protein S3 [K02982]
rpsD (LNP04_13520): 30S ribosomal protein S4 [K02986]
rpsE (LNP04_13480): 30S ribosomal protein S5 [K02988]
rpsF (LNP04_03205): 30S ribosomal protein S6 [K02990]
rpsG (LNP04_13350): 30S ribosomal protein S7 [K02992]
rpsH (LNP04_13465): 30S ribosomal protein S8 [K02994]
rpsI (LNP04_09115): 30S ribosomal protein S9 [K02996]
rpsJ (LNP04_13360): 30S ribosomal protein S10 [K02946]
rpsK (LNP04_13515): 30S ribosomal protein S11 [K02948]
rpsL (LNP04_13345): 30S ribosomal protein S12 [K02950]
rpsM (LNP04_13510): 30S ribosomal protein S13 [K02952]
rpsN (LNP04_13460): 30S ribosomal protein S14 [K02954]
rpsO (LNP04_04785): 30S ribosomal protein S15 [K02956]
LNP04_15090: 30S ribosomal protein S16 [K02959]
rpsQ (LNP04_13440): 30S ribosomal protein S17 [K02961]
rpsR (LNP04_03210): 30S ribosomal protein S18 [K02963]
rpsS (LNP04_13415): 30S ribosomal protein S19 [K02965]
rpsT (LNP04_13180): 30S ribosomal protein S20 [K02968]
rpsU (LNP04_08485): 30S ribosomal protein S21 [K02970]
rplA (LNP04_08265): 50S ribosomal protein L1 [K02863]
rplB (LNP04_13410): 50S ribosomal protein L2 [K02886]
rplC (LNP04_13395): 50S ribosomal protein L3 [K02906]
rplD (LNP04_13400): 50S ribosomal protein L4 [K02926]
rplE (LNP04_13455): 50S ribosomal protein L5 [K02931]
rplF (LNP04_13470): 50S ribosomal protein L6 [K02933]
rplL (LNP04_08255): 50S ribosomal protein L7/L12 [K02935]
rplI (LNP04_03215): 50S ribosomal protein L9 [K02939]
rplJ (LNP04_08260): 50S ribosomal protein L10 [K02864]
rplK (LNP04_08270): 50S ribosomal protein L11 [K02867]
rplM (LNP04_09120): 50S ribosomal protein L13 [K02871]
rplN (LNP04_13445): 50S ribosomal protein L14 [K02874]
rplO (LNP04_13490): 50S ribosomal protein L15 [K02876]
rplP (LNP04_13430): 50S ribosomal protein L16 [K02878]
rplQ (LNP04_13530): 50S ribosomal protein L17 [K02879]
rplR (LNP04_13475): 50S ribosomal protein L18 [K02881]
rplS (LNP04_18945): 50S ribosomal protein L19 [K02884]
rplT (LNP04_02130): 50S ribosomal protein L20 [K02887]
rplU (LNP04_10465): 50S ribosomal protein L21 [K02888]
rplV (LNP04_13420): 50S ribosomal protein L22 [K02890]
rplW (LNP04_13405): 50S ribosomal protein L23 [K02892]
rplX (LNP04_13450): 50S ribosomal protein L24 [K02895]
LNP04_12065: 50S ribosomal protein L25/general stress protein Ctc [K02897]
rpmA (LNP04_10460): 50S ribosomal protein L27 [K02899]
rpmB (LNP04_07315): 50S ribosomal protein L28 [K02902]
rpmC (LNP04_13435): 50S ribosomal protein L29 [K02904]
rpmD (LNP04_13485): 50S ribosomal protein L30 [K02907]
LNP04_09240: type B 50S ribosomal protein L31 [K02909]
rpmF (LNP04_08945): 50S ribosomal protein L32 [K02911]
rpmG (LNP04_07320): 50S ribosomal protein L33 [K02913]
rpmH (LNP04_08910): 50S ribosomal protein L34 [K02914]
rpmI (LNP04_02125): 50S ribosomal protein L35 [K02916]
rpmJ (LNP04_13505): 50S ribosomal protein L36 [K02919]
LNP04_15130: 16S ribosomal RNA [K01977]
LNP04_05365: 16S ribosomal RNA [K01977]
LNP04_05345: 23S ribosomal RNA [K01980]
LNP04_07910: 23S ribosomal RNA [K01980]
rrf (LNP04_05340): 5S ribosomal RNA [K01985]
